One subsystem of AGORA2 Bacillus cereus AH676, a genome-scale metabolic model of Bacillus cereus AH676, version 2.01: 7 reactions and 8 genes.

1. Erythronate 4-phosphate (4per) dehydrogenase, EC 1.1.1.290
   4-Phospho-D-erythronate + Nicotinamide adenine dinucleotide ⇌ proton + Nicotinamide adenine dinucleotide - reduced + 2-Oxo-3-hydroxy-4-phosphobutanoate  (cytosol)
   Genes: 526991.3.719_4.peg

2. O-Phospho-4-hydroxy-L-threonine:2-oxoglutarate aminotransferase, EC 2.6.1.52
   L-glutamate + 2-Oxo-3-hydroxy-4-phosphobutanoate ⇌ 2-Oxoglutarate + O-Phospho-4-hydroxy-L-threonine  (cytosol)
   Genes: 526991.3.718.peg

3. 4-Hydroxy-L-threonine synthase, EC 4.2.3.1
   Water + O-Phospho-4-hydroxy-L-threonine → 4-Hydroxy-L-threonine + hydrogenphosphate  (cytosol)
   Genes: BCERE0027_RS09295 or WP_000276434.1

4. Pyridoxine biosynthesis glutamine amidotransferase, EC 2.4.2.-
   Glyceraldehyde 3-phosphate + L-glutamine + D-ribulose 5-phosphate(2-) → L-glutamate + 3 Water + proton + hydrogenphosphate + Pyridoxal 5-phosphate  (cytosol)
   Genes: BCERE0027_RS00025 or BCERE0027_RS00020

5. Pyridoxamine Kinase, EC 2.7.1.35
   ATP + Pyridoxamine → ADP + proton + Pyridoxamine 5-phosphate  (cytosol)
   Genes: WP_000612682.1 or BCERE0027_RS09300

6. Pyridoxal Kinase, EC 2.7.1.35
   ATP + Pyridoxal → ADP + proton + Pyridoxal 5-phosphate  (cytosol)
   Genes: WP_000612682.1 or BCERE0027_RS09300

7. Pyridoxine Kinase, EC 2.7.1.35
   ATP + Pyridoxine → ADP + proton + Pyridoxine 5-phosphate  (cytosol)
   Genes: BCERE0027_RS09300 or WP_000612682.1

Genes: BCERE0027_RS09295, WP_000276434.1, 526991.3.718.peg, 526991.3.719_4.peg, BCERE0027_RS00025, BCERE0027_RS00020, WP_000612682.1, BCERE0027_RS09300

Subsystem: Vitamin B6 metabolism